ABC transporters - Serratia sp. AS13
KEGG pathway sra02010
Organism: Serratia sp. AS13 (Prokaryotes > Bacteria > Enterobacteria > Serratia)
Derived from the reference map by orthology, which does not show that the pathway is active here.
Class: Environmental Information Processing > Membrane transport

The ATP-binding cassette (ABC) transporters form one of the largest known protein families, and are widespread in bacteria, archaea, and eukaryotes. They couple ATP hydrolysis to active transport of a wide variety of substrates such as ions, sugars, lipids, sterols, peptides, proteins, and drugs. The structure of a prokaryotic ABC transporter usually consists of three components; typically two integral membrane proteins each having six transmembrane segments, two peripheral proteins that bind and hydrolyze ATP, and a periplasmic (or lipoprotein) substrate-binding protein. Many of the genes for the three components form operons as in fact observed in many bacterial and archaeal genomes. On the other hand, in a typical eukaryotic ABC transporter, the membrane spanning protein and the ATP-binding protein are fused, forming a multi-domain protein with the membrane-spanning domain (MSD) and the nucleotide-binding domain (NBD).

## Interactions and regulation (reference wiring, genes placed by orthology)
* Key: -> activation, -| inhibition, => induced expression, =| repressed expression, --- binding, -+- dissociation, ..> indirect effect, -/- lost interaction, ... state change.
* Sulfate/Thiosulfate is linked to the complex of SerAS13_3650 [cysA] + SerAS13_3651 [cysW] + SerAS13_3652 [cysU] + SerAS13_3653 [cysP] (relation type not given)
* Orthophosphate is linked to the complex of SerAS13_3745 [pstB]/SerAS13_5012 [pstB] + SerAS13_3746 [pstA]/SerAS13_5011 [pstA] + SerAS13_3747 [pstC]/SerAS13_5010 [pstC] + SerAS13_0968 [pstS]/SerAS13_5009 [pstS] (relation type not given)
* Nitrate/Nitrite/Cyanate is linked to the complex of SerAS13_2992 [nrtC] + SerAS13_2993 [nrtB] + SerAS13_2994 [nrtA] (relation type not given)
* L-Lysine/L-Arginine/L-Ornithine is linked to the complex of SerAS13_1341 [argT] + SerAS13_2374 [hisQ]/SerAS13_3525 [hisQ] + SerAS13_2375 [hisM]/SerAS13_3524 [hisM] + SerAS13_3523 [hisP] (relation type not given)
* L-Glutamine is linked to the complex of SerAS13_1462 [glnQ] + SerAS13_1463 [glnP] + SerAS13_1464 [glnH] (relation type not given)
* Orthophosphoric monoester is linked to the complex of SerAS13_1390 [phnC] + SerAS13_1392 [phnE]/SerAS13_1393 [phnE] + SerAS13_1391 [phnD] (relation type not given)
* L-Histidine is linked to the complex of SerAS13_3523 [hisP] + SerAS13_2374 [hisQ]/SerAS13_3525 [hisQ] + SerAS13_2375 [hisM]/SerAS13_3524 [hisM] + SerAS13_2373 [hisJ]/SerAS13_3347 [hisJ]/SerAS13_3526 [hisJ] (relation type not given)
* Lipopolysaccharide is linked to the complex of SerAS13_1577 [wzt] + SerAS13_1576 [wzm] (relation type not given)
* Taurine is linked to the complex of SerAS13_4665 [tauB] + SerAS13_4664 [tauC] + SerAS13_4666 [tauA] (relation type not given)
* Alkanesulfonate is linked to the complex of SerAS13_1708 [ssuB] + SerAS13_1709 [ssuC] + SerAS13_1711 [ssuA]/SerAS13_2476 [ssuA] (relation type not given)
* 4-Amino-5-hydroxymethyl-2-methylpyrimidine/N-Formyl-4-amino-5-aminomethyl-2-methylpyrimidine is linked to the complex of SerAS13_3213 [thiZ] + SerAS13_3214 [thiX] + SerAS13_3215 [thiY] (relation type not given)
* L-Arginine is linked to the complex of SerAS13_1634 [artP] + SerAS13_1632 [artQ] + SerAS13_1631 [artM] + SerAS13_1633 [artI] + SerAS13_1630 [artJ] (relation type not given)
* L-Glutamate/L-Aspartate is linked to the complex of SerAS13_1183 [gltL] + SerAS13_1185 [gltJ] + SerAS13_1184 [gltK] + SerAS13_1186 [gltI] (relation type not given)
* Thiamine is linked to the complex of SerAS13_0669 [thiQ] + SerAS13_0670 [thiP] + SerAS13_0671 [thiB] (relation type not given)
* Fe3+ is linked to the complex of SerAS13_2540 [afuC]/SerAS13_3206 [afuC]/SerAS13_4155 [afuC] + SerAS13_2539 [afuB]/SerAS13_3205 [afuB]/SerAS13_4156 [afuB] + SerAS13_2538 [afuA]/SerAS13_3204 [afuA]/SerAS13_4157 [afuA] (relation type not given)
* Molybdate is linked to the complex of SerAS13_1268 [modF] + SerAS13_1273 [modC] + SerAS13_1272 [modB] + SerAS13_1271 [modA]/SerAS13_1350 [modA]/SerAS13_3250 [modA] (relation type not given)
* L-Cystine is linked to the complex of SerAS13_3018 [tcyC] + SerAS13_3019 [tcyB] + SerAS13_3020 [tcyA] (relation type not given)
* Lipoprotein is linked to the complex of SerAS13_1954 [lolD] + SerAS13_1953 [lolC_E_F]/SerAS13_1955 [lolC_E_F] (relation type not given)
* Putrescine is linked to the complex of SerAS13_1627 [potI] + SerAS13_1625 [potG] + SerAS13_1624 [potF] + SerAS13_1626 [potH] (relation type not given)
* Lipopolysaccharide is linked to the complex of SerAS13_4472 [lptB] + SerAS13_0498 [lptG] + SerAS13_0497 [lptF] (relation type not given)
* Heme is linked to the complex of SerAS13_3584 [ccmA] + SerAS13_3583 [ccmB] + SerAS13_3582 [ccmC] (relation type not given)
* Maltose/Maltodextrin is linked to the complex of SerAS13_2347 [malK] group (SerAS13_2347 [malK], SerAS13_2518 [malK], SerAS13_4573 [malK], SerAS13_2246 [msmX]) + SerAS13_4577 [malG] + SerAS13_4576 [malF] + SerAS13_4575 [malE] (relation type not given)
* Betaine/Choline/L-Proline is linked to the complex of SerAS13_3929 [proV] + SerAS13_3930 [proW] + SerAS13_3931 [proX]/SerAS13_3932 [proX] (relation type not given)
* Betaine/Choline/L-Proline is linked to the complex of SerAS13_1427 [opuA]/SerAS13_3336 [opuA] + SerAS13_1426 [opuBD] group (SerAS13_1426 [opuBD], SerAS13_1428 [opuBD], SerAS13_3334 [opuBD], SerAS13_3335 [opuBD]) + SerAS13_1425 [opuC]/SerAS13_3333 [opuC] (relation type not given)
* Galactose oligosaccharide/Cyclomaltodextrin/Maltodextrin is linked to the complex of SerAS13_2347 [malK] group + SerAS13_2350 [ganQ] + SerAS13_2349 [ganP] + SerAS13_2348 [cycB] (relation type not given)
* L-Valine/L-Leucine/L-Isoleucine is linked to the complex of SerAS13_0186 [livF]/SerAS13_2558 [livF]/SerAS13_3319 [livF] + SerAS13_0185 [livG]/SerAS13_2557 [livG]/SerAS13_3320 [livG] + SerAS13_0184 [livM]/SerAS13_2556 [livM]/SerAS13_3321 [livM] + SerAS13_0183 [livH]/SerAS13_2555 [livH]/SerAS13_3322 [livH] + SerAS13_0182 [livK]/SerAS13_2559 [livK]/SerAS13_3323 [livK] (relation type not given)
* Melibiose/Raffinose/Isomaltotriose is linked to SerAS13_2246 [msmX] (relation type not given)
* Mannitol/D-Sorbitol is linked to SerAS13_2347 [malK] group (relation type not given)
* D-Methionine is linked to the complex of SerAS13_1376 [metN] group (SerAS13_1376 [metN], SerAS13_2474 [metN], SerAS13_2508 [metN], SerAS13_3948 [metN]) + SerAS13_1375 [metI] group (SerAS13_1375 [metI], SerAS13_2475 [metI], SerAS13_2507 [metI], SerAS13_3949 [metI]) + SerAS13_1326 [metQ] group (SerAS13_1326 [metQ], SerAS13_1374 [metQ], SerAS13_1923 [metQ], SerAS13_2473 [metQ], SerAS13_2509 [metQ], SerAS13_3950 [metQ]) (relation type not given)
* Urea is linked to the complex of SerAS13_1283 [urtE]/SerAS13_1402 [urtE] + SerAS13_1401 [urtD] + SerAS13_1400 [urtC] + SerAS13_1399 [urtB] + SerAS13_1398 [urtA] (relation type not given)
* Sucrose/Maltose/alpha,alpha-Trehalose is linked to SerAS13_2246 [msmX] (relation type not given)
* Oligopeptide is linked to the complex of SerAS13_2729 [oppF] + SerAS13_2730 [oppD] + SerAS13_2731 [oppC] + SerAS13_2732 [oppB] + SerAS13_2535 [oppA] group (SerAS13_2535 [oppA], SerAS13_2610 [oppA], SerAS13_2733 [oppA], SerAS13_2734 [oppA]) (relation type not given)
* Dipeptide/Heme/5-Aminolevulinate is linked to the complex of SerAS13_0103 [dppF] + SerAS13_0102 [dppD] + SerAS13_0101 [dppC] + SerAS13_0100 [dppB] + SerAS13_0099 [dppA]/SerAS13_0898 [dppA]/SerAS13_3626 [dppA] (relation type not given)
* alpha,alpha-Trehalose/Maltose is linked to the complex of SerAS13_2347 [malK]/SerAS13_2518 [malK]/SerAS13_4573 [malK] + SerAS13_2520 [thuG] + SerAS13_2521 [thuF] + SerAS13_2522 [thuE] (relation type not given)
* Glutathione is linked to the complex of SerAS13_1520 [gsiA] + SerAS13_1523 [gsiD] + SerAS13_1522 [gsiC] + SerAS13_1521 [gsiB] (relation type not given)
* Cellobiose is linked to SerAS13_2246 [msmX] (relation type not given)
* alpha-1,5-L-Arabinobiose/alpha-1,5-L-Arabinotriose/alpha-1,5-L-Arabinotetraose is linked to SerAS13_2246 [msmX] (relation type not given)
* Chitobiose is linked to SerAS13_2246 [msmX] (relation type not given)
* Phospholipid is linked to the complex of SerAS13_4466 [mlaF] + SerAS13_4465 [mlaE] + SerAS13_4463 [mlaC] + SerAS13_4464 [mlaD] + SerAS13_4462 [mlaB] (relation type not given)
* Vitamin B12 is linked to the complex of SerAS13_2096 [btuD] + SerAS13_2094 [btuC] + SerAS13_0720 [btuF] (relation type not given)
* Coelichelin/Fe-enterobactin is linked to the complex of SerAS13_3617 [fepB] + SerAS13_3619 [fepD] + SerAS13_3621 [fepC] + SerAS13_3620 [fepG] (relation type not given)
* Fe(III)hydroxamate is linked to the complex of SerAS13_4186 [fhuD] + SerAS13_4185 [fhuB] + SerAS13_4187 [fhuC] (relation type not given)
* D-Glucose/D-Mannose is linked to SerAS13_2246 [msmX] (relation type not given)
* Zinc cation is linked to the complex of SerAS13_2869 [znuC] + SerAS13_2870 [znuB] + SerAS13_2868 [znuA] (relation type not given)
* Fe2+/Manganese is linked to the complex of SerAS13_2073 [sitB] + SerAS13_2071 [sitD] + SerAS13_2072 [sitC] + SerAS13_2074 [sitA] (relation type not given)
* L-Arabinose is linked to the complex of SerAS13_2197 [araG] + SerAS13_2198 [araH] + SerAS13_2196 [araF] (relation type not given)
* Methyl beta-D-galactoside is linked to the complex of SerAS13_1534 [mglA] + SerAS13_1535 [mglC] + SerAS13_1533 [mglB] (relation type not given)
* D-Xylose is linked to the complex of SerAS13_0060 [xylG] + SerAS13_0061 [xylH] + SerAS13_0059 [xylF] (relation type not given)
* AI-2/D-Ribose/D-Xylose is linked to the complex of SerAS13_0951 [rbsA] group (SerAS13_0951 [rbsA], SerAS13_2515 [rbsA], SerAS13_4136 [rbsA], SerAS13_4987 [rbsA]) + SerAS13_0952 [rbsC] group (SerAS13_0952 [rbsC], SerAS13_2513 [rbsC], SerAS13_2514 [rbsC], SerAS13_4137 [rbsC], SerAS13_4986 [rbsC]) + SerAS13_0953 [rbsB] group (SerAS13_0953 [rbsB], SerAS13_2369 [rbsB], SerAS13_2516 [rbsB], SerAS13_4138 [rbsB], SerAS13_4985 [rbsB]) (relation type not given)
* D-Galactofuranose is linked to the complex of SerAS13_4863 [ytfQ] + SerAS13_4862 [ytfR] + SerAS13_4860 [ytfT]/SerAS13_4861 [ytfT] (relation type not given)
* sn-Glycerol 3-phosphate is linked to the complex of SerAS13_0191 [ugpC] + SerAS13_0190 [ugpE] + SerAS13_0189 [ugpA] + SerAS13_0188 [ugpB] (relation type not given)
* myo-Inositol is linked to the complex of SerAS13_1919 [inositol transport system ATP-binding protein] + SerAS13_1920 [inositol transport system permease protein] + SerAS13_1918 [inositol transport system substrate-binding protein]/SerAS13_1921 [inositol transport system substrate-binding protein] (relation type not given)

## Genes
* SerAS13_3653: sulfate ABC transporter, periplasmic sulfate-binding protein [K02048]
* SerAS13_4903: sulfate ABC transporter, periplasmic sulfate-binding protein [K23163]
* SerAS13_3652: sulfate ABC transporter, inner membrane subunit [K02046]
* SerAS13_3651: sulfate ABC transporter, inner membrane subunit [K02047]
* SerAS13_3650: sulfate ABC transporter, ATPase subunit [K02045; EC 7.3.2.3]
* SerAS13_2994: nitrate-binding proteint [K15576]
* SerAS13_2993: nitrate ABC transporter, inner membrane subunit [K15577]
* SerAS13_2992: nitrate ABC transporter, ATPase subunits C and D [K15578; EC 7.3.2.4]
* SerAS13_4666: taurine ABC transporter, periplasmic binding protein [K15551]
* SerAS13_4664: ABC-type transporter, integral membrane subunit [K15552]
* SerAS13_4665: Taurine-transporting ATPase [K10831; EC 7.6.2.7]
* SerAS13_1711: aliphatic sulfonates family ABC transporter, periplasmic ligand-binding protein [K15553]
* SerAS13_2476: aliphatic sulfonates family ABC transporter, periplasmic ligand-binding protein [K15553]
* SerAS13_1709: ABC-type transporter, integral membrane subunit [K15554]
* SerAS13_1708: Polyamine-transporting ATPase [K15555; EC 7.6.2.14]
* SerAS13_3215: NMT1/THI5-like domain-containing protein [K15598]
* SerAS13_3214: ABC-type transporter, integral membrane subunit [K15599]
* SerAS13_3213: Taurine-transporting ATPase [K15600]
* SerAS13_1271: molybdenum ABC transporter, periplasmic molybdate-binding protein [K02020]
* SerAS13_1350: molybdate ABC transporter periplasmic substrate-binding protein [K02020]
* SerAS13_3250: extracellular solute-binding protein family 1 [K02020]
* SerAS13_1272: molybdate ABC transporter, inner membrane subunit [K02018]
* SerAS13_1273: molybdate ABC transporter, ATPase subunit [K02017; EC 7.3.2.5]
* SerAS13_1268: ABC transporter related protein [K05776]
* SerAS13_2538: extracellular solute-binding protein family 1 [K02012]
* SerAS13_3204: extracellular solute-binding protein family 1 [K02012]
* SerAS13_4157: extracellular solute-binding protein family 1 [K02012]
* SerAS13_2539: ABC-type transporter, integral membrane subunit [K02011]
* SerAS13_3205: ABC-type transporter, integral membrane subunit [K02011]
* SerAS13_4156: ABC-type transporter, integral membrane subunit [K02011]
* SerAS13_2540: Fe(3+)-transporting ATPase [K02010; EC 7.2.2.7]
* SerAS13_3206: Fe(3+)-transporting ATPase [K02010; EC 7.2.2.7]
* SerAS13_4155: Polyamine-transporting ATPase [K02010; EC 7.2.2.7]
* SerAS13_0671: thiamine ABC transporter, periplasmic binding protein [K02064]
* SerAS13_0670: thiamine ABC transporter, inner membrane subunit [K02063]
* SerAS13_0669: ABC transporter, ATPase subunit, ThiQ subfamily [K02062; EC 7.6.2.15]
* SerAS13_1624: extracellular solute-binding protein family 1 [K11073]
* SerAS13_1627: ABC-type transporter, integral membrane subunit [K11074]
* SerAS13_1626: ABC-type transporter, integral membrane subunit [K11075]
* SerAS13_1625: spermidine/putrescine ABC transporter ATPase subunit [K11076; EC 7.6.2.16]
* SerAS13_3931: ABC-type glycine betaine transport, periplasmic subunit [K02002]
* SerAS13_3932: ABC-type glycine betaine transport, periplasmic subunit [K02002]
* SerAS13_3930: ABC-type transporter, integral membrane subunit [K02001]
* SerAS13_3929: glycine betaine/L-proline ABC transporter, ATPase subunit [K02000; EC 7.6.2.9]
* SerAS13_1425: ABC-type glycine betaine transport, periplasmic subunit [K05845]
* SerAS13_3333: ABC-type glycine betaine transport, periplasmic subunit [K05845]
* SerAS13_1426: ABC-type transporter, integral membrane subunit [K05846]
* SerAS13_1428: ABC-type transporter, integral membrane subunit [K05846]
* SerAS13_3334: ABC-type transporter, integral membrane subunit [K05846]
* SerAS13_3335: ABC-type transporter, integral membrane subunit [K05846]
* SerAS13_1427: Polyamine-transporting ATPase [K05847; EC 7.6.2.9]
* SerAS13_3336: Fe(3+)-transporting ATPase [K05847; EC 7.6.2.9]
* SerAS13_4575: extracellular solute-binding protein family 1 [K10108]
* SerAS13_4576: ABC-type transporter, integral membrane subunit [K10109]
* SerAS13_4577: ABC-type transporter, integral membrane subunit [K10110]
* SerAS13_2347: Glycerol-3-phosphate-transporting ATPase [K10111; EC 7.5.2.-]
* SerAS13_2518: Glycerol-3-phosphate-transporting ATPase [K10111; EC 7.5.2.-]
* SerAS13_4573: Maltose-transporting ATPase [K10111; EC 7.5.2.-]
* SerAS13_2246: Glycerol-3-phosphate-transporting ATPase [K10112; EC 7.5.2.-]
* SerAS13_2348: extracellular solute-binding protein family 1 [K15770]
* SerAS13_2349: ABC-type transporter, integral membrane subunit [K15771]
* SerAS13_2350: ABC-type transporter, integral membrane subunit [K15772]
* SerAS13_2522: extracellular solute-binding protein family 1 [K10236]
* SerAS13_2521: ABC-type transporter, integral membrane subunit [K10237]
* SerAS13_2520: ABC-type transporter, integral membrane subunit [K10238]
* SerAS13_4463: toluene tolerance family protein [K07323]
* SerAS13_4464: Mammalian cell entry related domain protein [K02067]
* SerAS13_4465: protein of unknown function DUF140 [K02066]
* SerAS13_4462: anti-sigma-factor antagonist [K07122]
* SerAS13_4466: Fe(3+)-transporting ATPase [K02065]
* SerAS13_0953: periplasmic binding protein/LacI transcriptional regulator [K10439]
* SerAS13_2369: periplasmic binding protein/LacI transcriptional regulator [K10439]
* SerAS13_2516: periplasmic binding protein/LacI transcriptional regulator [K10439]
* SerAS13_4138: hypothetical protein [K10439]
* SerAS13_4985: periplasmic binding protein/LacI transcriptional regulator [K10439]
* SerAS13_0952: ABC-type transporter, integral membrane subunit [K10440]
* SerAS13_2513: ABC-type transporter, integral membrane subunit [K10440]
* SerAS13_2514: ABC-type transporter, integral membrane subunit [K10440]
* SerAS13_4137: ABC-type transporter, integral membrane subunit [K10440]
* SerAS13_4986: ABC-type transporter, integral membrane subunit [K10440]
* SerAS13_0951: Monosaccharide-transporting ATPase [K10441; EC 7.5.2.7]
* SerAS13_2515: Monosaccharide-transporting ATPase [K10441; EC 7.5.2.7]
* SerAS13_4136: Monosaccharide-transporting ATPase [K10441; EC 7.5.2.7]
* SerAS13_4987: Monosaccharide-transporting ATPase [K10441; EC 7.5.2.7]
* SerAS13_4988: D-ribose pyranase [K06726; EC 5.4.99.62]
* SerAS13_2196: periplasmic binding protein/LacI transcriptional regulator [K10537]
* SerAS13_2198: ABC-type transporter, integral membrane subunit [K10538]
* SerAS13_2197: Monosaccharide-transporting ATPase [K10539; EC 7.5.2.12]
* SerAS13_4863: periplasmic binding protein/LacI transcriptional regulator [K23508]
* SerAS13_4860: ABC-type transporter, integral membrane subunit [K23509]
* SerAS13_4861: ABC-type transporter, integral membrane subunit [K23509]
* SerAS13_4862: Monosaccharide-transporting ATPase [K10820; EC 7.5.2.9]
* SerAS13_1533: periplasmic binding protein/LacI transcriptional regulator [K10540]
* SerAS13_1535: ABC-type transporter, integral membrane subunit [K10541]
* SerAS13_1534: Monosaccharide-transporting ATPase [K10542; EC 7.5.2.11]
* SerAS13_0059: D-xylose ABC transporter, periplasmic substrate-binding protein [K10543]
* SerAS13_0061: ABC-type transporter, integral membrane subunit [K10544]
* SerAS13_0060: D-xylose ABC transporter, ATPase subunit [K10545; EC 7.5.2.10]
* SerAS13_1918: periplasmic binding protein/LacI transcriptional regulator [K17213]
* SerAS13_1921: periplasmic binding protein/LacI transcriptional regulator [K17213]
* SerAS13_1920: ABC-type transporter, integral membrane subunit [K17214]
* SerAS13_1919: Monosaccharide-transporting ATPase [K17215]
* SerAS13_0188: extracellular solute-binding protein family 1 [K05813]
* SerAS13_0189: ABC-type transporter, integral membrane subunit [K05814]
* SerAS13_0190: ABC-type transporter, integral membrane subunit [K05815]
* SerAS13_0191: Glycerol-3-phosphate-transporting ATPase [K05816; EC 7.6.2.10]
* SerAS13_0968: phosphate binding protein [K02040]
* SerAS13_5009: phosphate ABC transporter, periplasmic phosphate-binding protein [K02040]
* SerAS13_3747: ABC-type transporter, integral membrane subunit [K02037]
* SerAS13_5010: phosphate ABC transporter, inner membrane subunit PstC [K02037]
* SerAS13_3746: phosphate ABC transporter, inner membrane subunit PstA [K02038]
* SerAS13_5011: phosphate ABC transporter, inner membrane subunit PstA [K02038]
* SerAS13_3745: phosphate ABC transporter, ATPase subunit [K02036; EC 7.3.2.1]
* SerAS13_5012: phosphate ABC transporter, ATPase subunit [K02036; EC 7.3.2.1]
* SerAS13_1391: phosphonate ABC transporter, periplasmic phosphonate binding protein [K02044]
* SerAS13_1392: phosphonate ABC transporter, inner membrane subunit [K02042]
* SerAS13_1393: phosphonate ABC transporter, inner membrane subunit [K02042]
* SerAS13_1390: phosphonate ABC transporter, ATPase subunit [K02041; EC 7.3.2.2]
* SerAS13_1341: ABC-type transporter, periplasmic subunit family 3 [K10013]
* SerAS13_2375: polar amino acid ABC transporter, inner membrane subunit [K10015]
* SerAS13_3524: polar amino acid ABC transporter, inner membrane subunit [K10015]
* SerAS13_2374: polar amino acid ABC transporter, inner membrane subunit [K10016]
* SerAS13_3525: polar amino acid ABC transporter, inner membrane subunit [K10016]
* SerAS13_3523: Phosphonate-transporting ATPase [K10017; EC 7.4.2.1]
* SerAS13_2373: ABC-type transporter, periplasmic subunit family 3 [K10014]
* SerAS13_3347: ABC-type transporter, periplasmic subunit family 3 [K10014]
* SerAS13_3526: cationic amino acid ABC transporter, periplasmic binding protein [K10014]
* SerAS13_1464: cationic amino acid ABC transporter, periplasmic binding protein [K10036]
* SerAS13_1463: polar amino acid ABC transporter, inner membrane subunit [K10037]
* SerAS13_1462: Fe(3+)-transporting ATPase [K10038; EC 7.4.2.1]
* SerAS13_1630: cationic amino acid ABC transporter, periplasmic binding protein [K09996]
* SerAS13_1633: cationic amino acid ABC transporter, periplasmic binding protein [K09997]
* SerAS13_1631: polar amino acid ABC transporter, inner membrane subunit [K09998]
* SerAS13_1632: polar amino acid ABC transporter, inner membrane subunit [K09999]
* SerAS13_1634: Phosphonate-transporting ATPase [K10000; EC 7.4.2.1]
* SerAS13_1186: ABC-type transporter, periplasmic subunit family 3 [K10001]
* SerAS13_1184: polar amino acid ABC transporter, inner membrane subunit [K10002]
* SerAS13_1185: polar amino acid ABC transporter, inner membrane subunit [K10003]
* SerAS13_1183: Phosphonate-transporting ATPase [K10004; EC 7.4.2.1]
* SerAS13_3020: ABC-type transporter, periplasmic subunit family 3 [K02424]
* SerAS13_3019: polar amino acid ABC transporter, inner membrane subunit [K10009]
* SerAS13_3018: Phosphonate-transporting ATPase [K10010; EC 7.4.2.1]
* SerAS13_0182: Extracellular ligand-binding receptor [K01999]
* SerAS13_2559: Extracellular ligand-binding receptor [K01999]
* SerAS13_3323: Extracellular ligand-binding receptor [K01999]
* SerAS13_0183: ABC-type transporter, integral membrane subunit [K01997]
* SerAS13_2555: ABC-type transporter, integral membrane subunit [K01997]
* SerAS13_3322: ABC-type transporter, integral membrane subunit [K01997]
* SerAS13_0184: ABC-type transporter, integral membrane subunit [K01998]
* SerAS13_2556: ABC-type transporter, integral membrane subunit [K01998]
* SerAS13_3321: ABC-type transporter, integral membrane subunit [K01998]
* SerAS13_0185: Sulfate-transporting ATPase [K01995]
* SerAS13_2557: Monosaccharide-transporting ATPase [K01995]
* SerAS13_3320: Phosphonate-transporting ATPase [K01995]
* SerAS13_0186: Phosphonate-transporting ATPase [K01996]
* SerAS13_2558: ABC transporter related protein [K01996]
* SerAS13_3319: Phosphonate-transporting ATPase [K01996]
* SerAS13_1326: lipoprotein, YaeC family [K02073]
* SerAS13_1374: NLPA lipoprotein [K02073]
* SerAS13_1923: lipoprotein, YaeC family [K02073]
* SerAS13_2473: NLPA lipoprotein [K02073]
* SerAS13_2509: NLPA lipoprotein [K02073]
* SerAS13_3950: lipoprotein, YaeC family [K02073]
* SerAS13_1375: ABC-type transporter, integral membrane subunit [K02072]
* SerAS13_2475: ABC-type transporter, integral membrane subunit [K02072]
* SerAS13_2507: ABC-type transporter, integral membrane subunit [K02072]
* SerAS13_3949: ABC-type transporter, integral membrane subunit [K02072]
* SerAS13_1376: Phosphonate-transporting ATPase [K02071]
* SerAS13_2474: Phosphonate-transporting ATPase [K02071]
* SerAS13_2508: Phosphonate-transporting ATPase [K02071]
* SerAS13_3948: D-methionine ABC transporter, ATPase subunit [K02071]
* SerAS13_1398: urea ABC transporter, urea binding protein [K11959]
* SerAS13_1399: urea ABC transporter, permease protein UrtB [K11960]
* SerAS13_1400: urea ABC transporter, permease protein UrtC [K11961]
* SerAS13_1401: urea ABC transporter, ATP-binding protein UrtD [K11962]
* SerAS13_1283: Phosphonate-transporting ATPase [K11963]
* SerAS13_1402: urea ABC transporter, ATP-binding protein UrtE [K11963]
* SerAS13_2535: ABC-type transporter, periplasmic subunit [K15580]
* SerAS13_2610: ABC-type transporter, periplasmic subunit [K15580]
* SerAS13_2733: ABC-type transporter, periplasmic subunit [K15580]
* SerAS13_2734: ABC-type transporter, periplasmic subunit [K15580]
* SerAS13_2732: ABC-type transporter, integral membrane subunit [K15581]
* SerAS13_2731: ABC-type transporter, integral membrane subunit [K15582]
* SerAS13_2730: oligopeptide/dipeptide ABC transporter, ATPase subunit [K15583]
* SerAS13_2729: oligopeptide/dipeptide ABC transporter, ATPase subunit [K10823]
* SerAS13_0099: ABC-type transporter, periplasmic subunit [K12368]
* SerAS13_0898: ABC-type transporter, periplasmic subunit [K12368]
* SerAS13_3626: ABC-type transporter, periplasmic subunit [K12368]
* SerAS13_0100: ABC-type transporter, integral membrane subunit [K12369]
* SerAS13_0101: ABC-type transporter, integral membrane subunit [K12370]
* SerAS13_0102: oligopeptide/dipeptide ABC transporter, ATPase subunit [K12371]
* SerAS13_0103: oligopeptide/dipeptide ABC transporter, ATPase subunit [K12372]
* SerAS13_2627: ABC-type transporter, periplasmic subunit [K19226]
* SerAS13_2628: ABC-type transporter, integral membrane subunit [K19227]
* SerAS13_2629: ABC-type transporter, integral membrane subunit [K19228]
* SerAS13_2630: oligopeptide/dipeptide ABC transporter, ATPase subunit [K19229]
* SerAS13_2631: Nickel-transporting ATPase [K19230]
* SerAS13_1521: ABC-type transporter, periplasmic subunit [K13889]
* SerAS13_1522: ABC-type transporter, integral membrane subunit [K13890]
* SerAS13_1523: ABC-type transporter, integral membrane subunit [K13891]
* SerAS13_1520: ABC transporter related protein [K13892]
* SerAS13_3389: ABC-type transporter, periplasmic subunit [K13893]
* SerAS13_3390: ABC-type transporter, integral membrane subunit [K13894]
* SerAS13_3391: ABC-type transporter, integral membrane subunit [K13895]
* SerAS13_3392: Nickel-transporting ATPase., Polyamine-transporting ATPase [K13896]
* SerAS13_3617: ABC-type transporter, periplasmic subunit [K23185]
* SerAS13_3619: ABC-type transporter, integral membrane subunit [K23186]
* SerAS13_3620: ABC-type transporter, integral membrane subunit [K23187]
* SerAS13_3621: Iron-chelate-transporting ATPase [K23188; EC 7.2.2.17, 7.2.2.-]
* SerAS13_4186: ABC-type transporter, periplasmic subunit [K23227]
* SerAS13_4185: ABC-type transporter, integral membrane subunit [K23228]
* SerAS13_4187: Iron-chelate-transporting ATPase [K10829; EC 7.2.2.16]
* SerAS13_0720: Vitamin B12-binding protein [K06858]
* SerAS13_2094: Vitamin B12 import system permease protein btuC [K06073]
* SerAS13_2096: Vitamin B12 import ATP-binding protein btuD [K06074; EC 7.6.2.8]
* SerAS13_2868: ABC-type metal ion transporter, periplasmic subunit [K09815]
* SerAS13_2870: ABC-type transporter, integral membrane subunit [K09816]
* SerAS13_2869: Fe(3+)-transporting ATPase [K09817; EC 7.2.2.20]
* SerAS13_2074: ABC-type metal ion transporter, periplasmic subunit [K11604]
* SerAS13_2072: ABC-type transporter, integral membrane subunit [K11605]
* SerAS13_2071: ABC-type transporter, integral membrane subunit [K11606]
* SerAS13_2073: Phosphonate-transporting ATPase [K11607]
* SerAS13_1576: ABC-2 type transporter [K09690]
* SerAS13_1577: Teichoic-acid-transporting ATPase [K09691; EC 7.5.2.14]
* SerAS13_1953: lipoprotein releasing system, transmembrane protein, LolC/E family [K09808]
* SerAS13_1955: lipoprotein releasing system, transmembrane protein LolE [K09808]
* SerAS13_1954: lipoprotein releasing system, ATP-binding protein [K09810; EC 7.6.2.-]
* SerAS13_3581: heme exporter protein CcmD [K02196]
* SerAS13_3582: heme exporter protein CcmC [K02195]
* SerAS13_3583: heme exporter protein CcmB [K02194]
* SerAS13_3584: heme exporter protein CcmA [K02193; EC 7.6.2.5]
* SerAS13_0497: permease YjgP/YjgQ family protein [K07091]
* SerAS13_0498: permease YjgP/YjgQ family protein [K11720]
* SerAS13_4472: Sulfate-transporting ATPase [K06861; EC 7.5.2.5]
* SerAS13_0177: protein insertion ABC transporter, inner membrane subunit FtsX [K09811]
* SerAS13_0176: Type II (General) Secretory Pathway (IISP) Family protein [K09812]
* SerAS13_1684: lipid A ABC exporter, fused ATPase and inner membrane subunits MsbA [K11085; EC 7.5.2.6]
* SerAS13_1020: Xenobiotic-transporting ATPase [K18889]
* SerAS13_1021: Xenobiotic-transporting ATPase [K18890]
* SerAS13_0072: Peptide-transporting ATPase [K13409]
* SerAS13_0331: Peptide-transporting ATPase [K13409]
* SerAS13_2275: Peptide-transporting ATPase [K13409]
* SerAS13_4061: Xenobiotic-transporting ATPase [K24821]
* SerAS13_1567: type I secretion system ATPase [K12536]
* SerAS13_1658: ABC transporter, CydDC cysteine exporter (CydDC-E) family, permease/ATP-binding protein CydC [K16012]
* SerAS13_1659: ABC transporter, CydDC cysteine exporter (CydDC-E) family, permease/ATP-binding protein CydD [K16013]
* SerAS13_1652: Phosphonate-transporting ATPase [K05685; EC 7.6.2.-]
* SerAS13_1806: Phosphonate-transporting ATPase [K05685; EC 7.6.2.-]
* SerAS13_3648: Phosphonate-transporting ATPase [K05685; EC 7.6.2.-]
* SerAS13_4049: Phosphonate-transporting ATPase [K05685; EC 7.6.2.-]
* SerAS13_4036: cyclic peptide transporter [K06159]
* SerAS13_4033: Xenobiotic-transporting ATPase [K02471]
